Path2Models BMID000000142390: Caprolactam degradation
Organism: Escherichia coli str. K-12 substr. MDS42
2 reactions and 2 genes.
The model assigns no subsystems; reactions are grouped by the KEGG pathway of their KEGG reaction, so a group may be only a fragment of its pathway. Arrows are two-way because the pipeline did not curate directions.

1. (S)-3-hydroxyacyl-CoA:NAD+ oxidoreductase (MNXR60328_i), EC 1.1.1.157, 1.1.1.35
   H(+) + NADH(2-) + 3-oxoadipyl-CoA(5-) <-> 3-hydroxyadipyl-CoA + NAD(+)  (intracellular)
   Genes: ECMDS42_1912 or ECMDS42_3284

2. (3S)-3-hydroxyacyl-CoA hydro-lyase (MNXR60329_i), EC 4.2.1.17
   H2O + 2,3-didehydroadipoyl-CoA <-> 3-hydroxyadipyl-CoA  (intracellular)
   Genes: ECMDS42_1912 or ECMDS42_3284

Genes: ECMDS42_1912, ECMDS42_3284